KBase model GCF_000612055.1: Amino sugar and nucleotide sugar metabolism
Organism: Trueperella pyogenes
13 reactions and 15 genes.
The model file names no subsystems; reactions are grouped by the subsystem or pathway that their identifiers have in BiGG, VMH, KEGG or MetaCyc, so a group may be only a fragment of its pathway.

1. N-Acetyl-D-glucosamine-6-phosphate amidohydrolase, EC 3.5.1.25
   H2O + N-Acetyl-D-glucosamine 6-phosphate <-> Acetate + D-Glucosamine phosphate  (cytosol)
   Genes: CQ11_RS09955

2. D-glucosamine-6-phosphate aminohydrolase (ketol isomerizing), EC 3.5.99.6
   H2O + D-Glucosamine phosphate -> NH3 + D-fructose-6-phosphate  (cytosol)
   Genes: CQ11_RS09950

3. D-Glucosamine 1-phosphate 1,6-phosphomutase, EC 5.4.2.10
   D-Glucosamine1-phosphate <-> D-Glucosamine phosphate  (cytosol)
   Genes: CQ11_RS04470

4. N-Acetyl-D-glucosamine 6-phosphate 2-epimerase, EC 5.1.3.9
   N-Acetyl-D-glucosamine 6-phosphate <-> N-Acetylmannosamine 6-phosphate  (cytosol)
   Genes: CQ11_RS09945

5. UDP-N-acetylmuramate:NADP+ oxidoreductase, EC 1.1.1.158, 1.3.1.98
   NADP + UDP-MurNAc <-> NADPH + H+ + UDP-N-acetylglucosamine enolpyruvate  (cytosol)
   Genes: CQ11_RS04810

6. Phosphoenolpyruvate:UDP-N-acetyl-D-glucosamine 1-carboxyvinyl-transferase, EC 2.5.1.7
   UDP-N-acetylglucosamine + Phosphoenolpyruvate <-> Phosphate + UDP-N-acetylglucosamine enolpyruvate  (cytosol)
   Genes: CQ11_RS03570

7. chitobiose N-acetylglucosaminohydrolase, EC 3.2.1.52
   H2O + Chitobiose -> 2 N-Acetyl-D-glucosamine  (cytosol)
   Genes: CQ11_RS10860 and CQ11_RS10935 and CQ11_RS02185

8. N-acetyl-D-glucosamine 2-epimerase, EC 2.7.1.59, 5.1.3.8
   N-Acetyl-D-glucosamine <-> N-Acetyl-D-mannosamine  (cytosol)
   Genes: CQ11_RS06275 and CQ11_RS09020

9. Acetyl-CoA:D-glucosamine-1-phosphate N-acetyltransferase, EC 2.3.1.157
   Acetyl-CoA + D-Glucosamine1-phosphate -> CoA + H+ + N-Acetyl-D-glucosamine1-phosphate  (cytosol)
   Genes: CQ11_RS05055 and CQ11_RS05695

10. UTP:N-acetyl-alpha-D-glucosamine-1-phosphate uridylyltransferase, EC 2.7.7.23
   UTP + N-Acetyl-D-glucosamine1-phosphate <-> PPi + UDP-N-acetylglucosamine  (cytosol)
   Genes: CQ11_RS05055 and CQ11_RS05695

11. UDP-N-acetyl-D-glucosamine 2-epimerase, EC 3.2.1.183, 5.1.3.14
   H2O + UDP-N-acetylglucosamine -> UDP + N-Acetyl-D-mannosamine  (cytosol)
   Genes: CQ11_RS05010

12. UDP-N-acetyl-D-glucosamine 4-epimerase, EC 5.1.3.2, 5.1.3.7
   UDP-N-acetylglucosamine <-> UDP-N-acetyl-D-galactosamine  (cytosol)
   Genes: CQ11_RS02550

13. UDP-N-acetyl-D-glucosamine 2-epimerase, EC 5.1.3.14
   UDP-N-acetylglucosamine <-> UDP-N-acetyl-D-mannosamine  (cytosol)
   Genes: CQ11_RS05010

Genes: CQ11_RS05010, CQ11_RS02550, CQ11_RS09955, CQ11_RS09950, CQ11_RS09945, CQ11_RS04810, CQ11_RS03570, CQ11_RS10860, CQ11_RS10935, CQ11_RS02185, CQ11_RS05055, CQ11_RS05695, CQ11_RS06275, CQ11_RS09020, CQ11_RS04470